Pathway: Aminobenzoate degradation - Pandoraea sp. XJJ-1
KEGG pathway panx00627
Organism: Pandoraea sp. XJJ-1 (Prokaryotes > Bacteria > Betaproteobacteria > Pandoraea)
Genes are placed on KEGG's reference pathway by orthology. The organism may not use every step.
Only part of this genome's gene assignments is listed here.
Class: Metabolism > Xenobiotics biodegradation and metabolism

Reactions
  4-Hydroxyphenylglyoxylate => 4-Hydroxybenzaldehyde. 4-Hydroxyphenylglyoxylate <=> 4-Hydroxybenzaldehyde + CO2 (R02672, EC 4.1.1.7). Catalysed by benzoylformate decarboxylase: mdlC (OYT13_01035).
  alpha-Oxo-benzeneacetic acid => Benzaldehyde. alpha-Oxo-benzeneacetic acid <=> Benzaldehyde + CO2 (R01764, EC 4.1.1.7). Catalysed by benzoylformate decarboxylase: mdlC.
  Nitrobenzene => Catechol. Nitrobenzene + Oxygen + NADH + H+ <=> Catechol + Nitrite + NAD+ (R07706, EC 1.14.12.23). Catalysed by naphthalene 1,2-dioxygenase ferredoxin reductase component: OYT13_19460.
  Crotonoyl-CoA => (S)-3-Hydroxybutanoyl-CoA. (S)-3-Hydroxybutanoyl-CoA <=> Crotonoyl-CoA + H2O (R03026, EC 4.2.1.17). Catalysed by enoyl-CoA hydratase: OYT13_22280.
  Benzamide => Benzoate. Benzamide + H2O <=> Benzoate + Ammonia (R05590, EC 3.5.1.4). Catalysed by amidase: OYT13_17695.
